Pathway: One carbon pool by folate - Parageobacillus thermoglucosidasius DSM 2542
KEGG pathway ptl00670
Organism: Parageobacillus thermoglucosidasius DSM 2542 (Prokaryotes > Bacteria > Bacilli > Parageobacillus)
Derived from the reference map by orthology, which does not show that the pathway is active here.
Class: Metabolism > Metabolism of cofactors and vitamins

C1-unit interconversion, prokaryotes (module M00140, complete in this genome)
(1) Tetrahydrofolate <=> 5,10-Methylenetetrahydrofolate. 5,10-Methylenetetrahydrofolate + Glycine + H2O <=> Tetrahydrofolate + L-Serine (R00945, EC 2.1.2.1). Catalysed by glycine hydroxymethyltransferase: AOT13_03745.
(2) 5,10-Methylenetetrahydrofolate <=> 5,10-Methenyltetrahydrofolate. 5,10-Methylenetetrahydrofolate + NADP+ <=> 5,10-Methenyltetrahydrofolate + NADPH (R01220, EC 1.5.1.5). Catalysed by methylenetetrahydrofolate dehydrogenase (NADP+) / methenyltetrahydrofolate cyclohydrolase: AOT13_16455.
(3) 5,10-Methenyltetrahydrofolate <=> 10-Formyltetrahydrofolate. 5,10-Methenyltetrahydrofolate + H2O <=> 10-Formyltetrahydrofolate + H+ (R01655, EC 3.5.4.9). Catalysed by methylenetetrahydrofolate dehydrogenase (NADP+) / methenyltetrahydrofolate cyclohydrolase: AOT13_16455.
(4) 10-Formyltetrahydrofolate <=> Tetrahydrofolate. Tetrahydrofolate + Formate + ATP <=> ADP + Orthophosphate + 10-Formyltetrahydrofolate (R00943, EC 6.3.4.3). Catalysed by formate--tetrahydrofolate ligase: AOT13_12005.

Further reactions
L-Cystathionine => L-Cysteine. L-Cystathionine + H2O <=> L-Cysteine + Ammonia + 2-Oxobutanoate (R01001, EC 4.4.1.1). Catalysed by cystathionine gamma-lyase / homocysteine desulfhydrase: AOT13_17155.
Betaine aldehyde => Betaine. Betaine aldehyde + NAD+ + H2O <=> Betaine + NADH + 2 H+ (R02565, EC 1.2.1.8). Catalysed by betaine-aldehyde dehydrogenase: AOT13_11305.
Betaine aldehyde => Betaine. Betaine aldehyde + NADP+ + H2O <=> Betaine + NADPH + 2 H+ (R02566, EC 1.2.1.8). Catalysed by betaine-aldehyde dehydrogenase: AOT13_11305.
L-Methionine => S-Adenosyl-L-methionine. Orthophosphate + Diphosphate + S-Adenosyl-L-methionine <=> ATP + L-Methionine + H2O (R00177, EC 2.5.1.6). Catalysed by S-adenosylmethionine synthetase: AOT13_18560.
5-Methyltetrahydrofolate <=> Tetrahydrofolate. 5-Methyltetrahydrofolate + L-Homocysteine <=> Tetrahydrofolate + L-Methionine (R00946, EC 2.1.1.13). Catalysed by 5-methyltetrahydrofolate--homocysteine methyltransferase: AOT13_07095; methionine synthase / methylenetetrahydrofolate reductase (NADH): AOT13_07100.
Tetrahydrofolate <=> 5,10-Methylenetetrahydrofolate. [Protein]-S8-aminomethyldihydrolipoyllysine + Tetrahydrofolate <=> Dihydrolipoylprotein + 5,10-Methylenetetrahydrofolate + Ammonia (R04125, EC 2.1.2.10). Catalysed by glycine cleavage system T protein (aminomethyltransferase): AOT13_16610.
5,10-Methylenetetrahydrofolate <=> Dihydrofolate. dUMP + 5,10-Methylenetetrahydrofolate <=> Dihydrofolate + dTMP (R02101, EC 2.1.1.45). Catalysed by thymidylate synthase: AOT13_12125.
Dihydrofolate <=> Tetrahydrofolate. Tetrahydrofolate + NAD+ <=> Dihydrofolate + NADH + H+ (R00936, EC 1.5.1.3). Catalysed by dihydrofolate reductase: AOT13_12130.
Dihydrofolate <=> Tetrahydrofolate. Tetrahydrofolate + NADP+ <=> Dihydrofolate + NADPH + H+ (R00939, EC 1.5.1.3). Catalysed by dihydrofolate reductase: AOT13_12130.
5,10-Methylenetetrahydrofolate => 5-Methyltetrahydrofolate. 5-Methyltetrahydrofolate + NAD+ <=> 5,10-Methylenetetrahydrofolate + NADH + H+ (R07168, EC 1.5.1.54). Catalysed by methionine synthase / methylenetetrahydrofolate reductase (NADH): AOT13_07100.
5,10-Methenyltetrahydrofolate => Folinic acid. Folinic acid <=> 5,10-Methenyltetrahydrofolate + H2O (R02300, EC 2.1.2.10). Catalysed by glycine cleavage system T protein (aminomethyltransferase): AOT13_16610.
Folinic acid => 5,10-Methenyltetrahydrofolate. ATP + Folinic acid + H+ <=> ADP + Orthophosphate + 5,10-Methenyltetrahydrofolate (R02301, EC 6.3.3.2). Catalysed by 5-formyltetrahydrofolate cyclo-ligase: AOT13_16730.
5,10-Methenyltetrahydrofolate => Tetrahydrofolate. 5'-Phosphoribosylglycinamide + 5,10-Methenyltetrahydrofolate + H2O <=> 5'-Phosphoribosyl-N-formylglycinamide + Tetrahydrofolate (R04326, EC 2.1.2.2). Catalysed by phosphoribosylglycinamide formyltransferase 1: AOT13_04745.
10-Formyltetrahydrofolate => Tetrahydrofolate. 10-Formyltetrahydrofolate + H2O <=> Formate + Tetrahydrofolate (R00944, EC 3.5.1.10). Catalysed by formyltetrahydrofolate deformylase: AOT13_12615.
10-Formyltetrahydrofolate <=> Tetrahydrofolate. 10-Formyltetrahydrofolate + 5'-Phosphoribosylglycinamide <=> Tetrahydrofolate + 5'-Phosphoribosyl-N-formylglycinamide (R04325, EC 2.1.2.2). Catalysed by phosphoribosylglycinamide formyltransferase 1: AOT13_04745.
10-Formyltetrahydrofolate <=> Tetrahydrofolate. 10-Formyltetrahydrofolate + 1-(5'-Phosphoribosyl)-5-amino-4-imidazolecarboxamide <=> Tetrahydrofolate + 1-(5'-Phosphoribosyl)-5-formamido-4-imidazolecarboxamide (R04560, EC 2.1.2.3). Catalysed by phosphoribosylaminoimidazolecarboxamide formyltransferase / IMP cyclohydrolase: purH (AOT13_04750).
Folate => Tetrahydrofolate. Tetrahydrofolate + 2 NAD+ <=> Folate + 2 NADH + 2 H+ (R00937, EC 1.5.1.3). Catalysed by dihydrofolate reductase: AOT13_12130.
Folate => Tetrahydrofolate. Tetrahydrofolate + 2 NADP+ <=> Folate + 2 NADPH + 2 H+ (R00940, EC 1.5.1.3). Catalysed by dihydrofolate reductase: AOT13_12130.
Folate <=> Dihydrofolate. Dihydrofolate + NAD+ <=> Folate + NADH + H+ (R02235, EC 1.5.1.3). Catalysed by dihydrofolate reductase: AOT13_12130.
Folate <=> Dihydrofolate. Dihydrofolate + NADP+ <=> Folate + NADPH + H+ (R02236, EC 1.5.1.3). Catalysed by dihydrofolate reductase: AOT13_12130.

Other genes on the map
AOT13_16605: glycine dehydrogenase [K00282; EC 1.4.4.2]
AOT13_16600: glycine dehydrogenase [K00283; EC 1.4.4.2]
AOT13_08295: dihydrolipoamide dehydrogenase [K00382; EC 1.8.1.4]
AOT13_14850: dihydrolipoamide dehydrogenase [K00382; EC 1.8.1.4]
AOT13_16345: dihydrolipoamide dehydrogenase [K00382; EC 1.8.1.4]

Modules complete in this genome
Tetrahydrofolate biosynthesis, GTP => THF (M00126)
C1-unit interconversion, prokaryotes (M00140)
Glycine cleavage system (M00621)
